De Novo Triacylglycerol Biosynthesis TG(20:1(11Z)/20:4(8Z,11Z,14Z,17Z)/18:2(9Z,12Z)) (SMP0155559)

Organism: Bos taurus
Category: Metabolite Pathway / Metabolic
Propagated by homology from SMP0022934

Description:
A triglyceride (TG, triacylglycerol, TAG, or triacylglyceride) is an ester derived from glycerol and three fatty acids. Triglycerides are the main constituents of body fat in humans and other animals, as well as vegetable fat. They are also present in the blood to enable the bidirectional transference of adipose fat and blood glucose from the liver, and are a major component of human skin oils. (Wikipedia) De novo biosynthesis of triglycerides is also known as the phosphatidic acid pathway, and it is mainly associated with the liver and adipose tissue. All membrane-localized enzymes are coloured dark green in the image. First, dihydroxyacetone phosphate (or glycerone phosphate) from glycolysis is used by the cytosolic enzyme glycerol-3-phosphate dehydrogenase [NAD(+)] to synthesize sn-glycerol 3-phosphate. Second, the mitochondrial outer membrane enzyme glycerol-3-phosphate acyltransferase esterifies an acyl-group to the sn-1 position of sn-glycerol 3-phosphate to form 1-acyl-sn-glycerol 3-phosphate (lysophosphatidic acid or LPA). The next three steps are localized to the endoplasmic reticulum membrane. The enzyme 1-acyl-sn-glycerol-3-phosphate acyltransferase converts LPA into phosphatidic acid (1,2-diacyl-sn-glycerol 3-phosphate) by esterifying an acyl-group to the sn-2 position of the glycerol backbone. Next, magnesium-dependent phosphatidate phosphatase catalyzes the conversion of phosphatidic acid into diacylglycerol. Last, the enzyme diacylglycerol O-acyltransferase synthesizes triacylglycerol from diacylglycerol and a fatty acyl-CoA.

Proteins:
Glycerol-3-phosphate dehydrogenase [NAD(+)], cytoplasmic (GPD1, Q5EA88)

Metabolites:
Coenzyme A; DG(20:1(11Z)/20:4(8Z,11Z,14Z,17Z)/0:0); Dihydroxyacetone phosphate; Eicosatetraenoyl-CoA; Glycerol 3-phosphate; Gondoyl-CoA; Hydrogen Ion; Linoleoyl-CoA; LysoPA(20:1(11Z)/0:0); NAD; NADH; PA(20:1(11Z)/20:4(8Z,11Z,14Z,17Z)); Phosphate; TG(20:1(11Z)/20:4(8Z,11Z,14Z,17Z)/18:2(9Z,12Z)); Water

Reactions among these elements:
1. Dihydroxyacetone phosphate + NADH => Glycerol 3-phosphate + NAD; enzyme: Glycerol-3-phosphate dehydrogenase [NAD(+)], cytoplasmic (GPD1)
2. Gondoyl-CoA + Glycerol 3-phosphate => Coenzyme A + LysoPA(20:1(11Z)/0:0); enzyme: Glycerol-3-phosphate acyltransferase (GNPAT)
3. LysoPA(20:1(11Z)/0:0) + Eicosatetraenoyl-CoA => Coenzyme A + PA(20:1(11Z)/20:4(8Z,11Z,14Z,17Z)); enzyme: 1-Acyl-sn-glycerol-3-phosphate acyltransferase (AGPAT1)
4. PA(20:1(11Z)/20:4(8Z,11Z,14Z,17Z)) + Water => DG(20:1(11Z)/20:4(8Z,11Z,14Z,17Z)/0:0) + Phosphate; enzyme: Phosphatidate phosphatase
5. DG(20:1(11Z)/20:4(8Z,11Z,14Z,17Z)/0:0) + Linoleoyl-CoA => TG(20:1(11Z)/20:4(8Z,11Z,14Z,17Z)/18:2(9Z,12Z)) + Coenzyme A; enzyme: Diacylglycerol O-acyltransferase

References:
PMID 16305752, PMID 16276094, PMID 11860120, PMID 19393038, PMID 11827942, PMID 12077321